One subsystem of MGYG000311145.gff (ParkinsonLab/ChickenGIT_modeling), a genome-scale metabolic model of an organism or community that the file does not name: 13 reactions and 2 genes.

- D-fructose-1,6-bisphosphate <-> Glyceraldehyde3-phosphate + Glycerone-phosphate in the cytosol. D-fructose-1,6-bisphosphate D-glyceraldehyde-3-phosphate-lyase (glycerone-phosphate-forming) (EC 4.1.2.13, 4.1.2.7), encoded by MGYG000311145_6_8413_7526.
- Sedoheptulose 1,7-bisphosphate <-> Glycerone-phosphate + D-Erythrose4-phosphate in the cytosol. Sedoheptulose 1,7-bisphosphate D-glyceraldehyde-3-phosphate-lyase (EC 4.1.2.13, 4.1.2.7), encoded by MGYG000311145_6_8413_7526.
- D-fructose-1-phosphate <-> Glycerone-phosphate + D-Glyceraldehyde in the cytosol. D-Fructose 1-phosphate D-glyceraldehyde-3-phosphate-lyase (EC 4.1.2.13, 4.1.2.7), encoded by MGYG000311145_6_8413_7526.
- 1,6-di-O-phosphonato-beta-D-fructofuranose <-> Glyceraldehyde3-phosphate + Glycerone-phosphate in the cytosol. beta-D-fructose-1,6-bisphosphate D-glyceraldehyde-3-phosphate-lyase (glycerone-phosphate-forming) (EC 4.1.2.13, 4.1.2.7), encoded by MGYG000311145_6_8413_7526.
- D-fructose-6-phosphate + Glyceraldehyde3-phosphate <-> D-Xylulose5-phosphate + D-Erythrose4-phosphate in the cytosol. D-Fructose 6-phosphate:D-glyceraldehyde-3-phosphate glycolaldehyde transferase (EC 2.2.1.1), encoded by MGYG000311145_3_31940_33859.
- Glyceraldehyde3-phosphate + Sedoheptulose7-phosphate <-> D-Xylulose5-phosphate + ribose-5-phosphate in the cytosol. Sedoheptulose-7-phosphate:D-glyceraldehyde-3-phosphate glycolaldehyde transferase (EC 2.2.1.1), encoded by MGYG000311145_3_31940_33859.
- ribose-5-phosphate + Aminofructose 6-phosphate <-> Sedoheptulose7-phosphate + Iminoerythrose 4-phosphate in the cytosol. sedoheptulose-7-phosphate:D-glyceraldehyde-3-phosphate glycolaldehydetransferase (EC 2.2.1.1), encoded by MGYG000311145_3_31940_33859.
- Sedoheptulose7-phosphate + TPP <-> ribose-5-phosphate + 2-(1,2-Dihydroxyethyl)-TPP in the cytosol. D-Sedoheptulose-7-phosphate:thiamin diphosphate glycolaldehydetransferase (EC 2.2.1.1), encoded by MGYG000311145_3_31940_33859.
- D-Xylulose5-phosphate + TPP <-> Glyceraldehyde3-phosphate + 2-(1,2-Dihydroxyethyl)-TPP in the cytosol. D-xylulose-5-phosphate:thiamin diphosphate glycolaldehydetransferase (EC 2.2.1.1), encoded by MGYG000311145_3_31940_33859.
- Glyceraldehyde3-phosphate + Sedoheptulose7-phosphate <-> D-Xylulose5-phosphate + alpha-D-Ribose 5-phosphate in the cytosol. Sedoheptulose-7-phosphate:D-glyceraldehyde-3-phosphate glycolaldehyde transferase (EC 2.2.1.1), encoded by MGYG000311145_3_31940_33859.
- Glyceraldehyde3-phosphate + 6-O-phosphonato-beta-D-fructofuranose <-> D-Xylulose5-phosphate + D-Erythrose4-phosphate in the cytosol. beta-D-Fructose 6-phosphate:D-glyceraldehyde-3-phosphate glycolaldehyde transferase (EC 2.2.1.1), encoded by MGYG000311145_3_31940_33859.
- Aminofructose 6-phosphate + alpha-D-Ribose 5-phosphate <-> Sedoheptulose7-phosphate + Iminoerythrose 4-phosphate in the cytosol. sedoheptulose-7-phosphate:D-glyceraldehyde-3-phosphate glycolaldehydetransferase (EC 2.2.1.1), encoded by MGYG000311145_3_31940_33859.
- Sedoheptulose7-phosphate + TPP <-> 2-(1,2-Dihydroxyethyl)-TPP + alpha-D-Ribose 5-phosphate in the cytosol. D-Sedoheptulose-7-phosphate:thiamin diphosphate glycolaldehydetransferase (EC 2.2.1.1), encoded by MGYG000311145_3_31940_33859.

Genes: MGYG000311145_3_31940_33859, MGYG000311145_6_8413_7526

Subsystem: formaldehyde assimilation II (assimilatory RuMP Cycle)